Transport, extracellular in Enterococcus pallens DSM 15690 (part 1 of 2)
Subsystem of AGORA2 Enterococcus pallens DSM 15690, a genome-scale metabolic model of Enterococcus pallens DSM 15690, version 2.01. It holds 150 reactions and 329 genes.

- 1,2-Diacyl-sn-glycerol (dioctadecanoyl, n-C18:0) [extracellular space] → 1,2-Diacyl-sn-glycerol (dioctadecanoyl, n-C18:0) [cytosol]. 1,2 diacylglycerol transport (extracellular to cytoplasm, n-C18:0), no gene assigned.
- meso-2,6-Diaminoheptanedioate [extracellular space] + H+ [extracellular space] ⇌ meso-2,6-Diaminoheptanedioate [cytosol] + H+ [cytosol]. meso-2,6-Diaminoheptanedioate transport via proton symport, reversible, no gene assigned.
- 4-hydroxybenzoate [extracellular space] + H+ [extracellular space] ⇌ 4-hydroxybenzoate [cytosol] + H+ [cytosol]. 4-Hydroxybenzoate transport via proton symport, no gene assigned.
- trans-4-hydroxy-L-proline [extracellular space] + H+ [extracellular space] ⇌ trans-4-hydroxy-L-proline [cytosol] + H+ [cytosol]. trans-4-hydroxy-L-proline transport, no gene assigned.
- Acetaldehyde [extracellular space] ⇌ Acetaldehyde [cytosol]. Acetaldehyde Reversible Transport, no gene assigned.
- N-acetyl-D-glucosamine [extracellular space] + Phosphoenolpyruvate [cytosol] → N-acetyl-D-glucosamine 6-phosphate(2-) [cytosol] + Pyruvate [cytosol]. N-Acetyl-D-glucosamine transport via PEP:Pyr PTS (EC 2.7.1.69), encoded by (RV10_RS11835 or RV10_RS21230 or RV10_RS19095) and (RV10_RS11835 or RV10_RS19095 or RV10_RS21230) and unknown gene and RV10_RS01170.
- Acetate [extracellular space] ⇌ Acetate [cytosol]. acetate transporter, no gene assigned.
- Adenosine [extracellular space] + H+ [extracellular space] ⇌ Adenosine [cytosol] + H+ [cytosol]. Adenosine Transport Cnt3, encoded by RV10_RS15395.
- Adenosylcobalamin [extracellular space] + ATP [cytosol] + H2O [cytosol] → Adenosylcobalamin [cytosol] + ADP [cytosol] + H+ [cytosol] + phosphate [cytosol]. Adenosylcobalamin transport via ABC system, encoded by RV10_RS02730 and unknown genes.
- L-alanyl-L-aspartate [extracellular space] + ATP [cytosol] + H2O [cytosol] → ADP [cytosol] + L-alanyl-L-aspartate [cytosol] + H+ [cytosol] + phosphate [cytosol]. L-alanyl-L-aspartate transport via ABC system, encoded by (RV10_RS08315 or RV10_RS12590 or RV10_RS18940) or RV10_RS18930 or (RV10_RS12585 or RV10_RS08310 or RV10_RS18935) or (RV10_RS12570 or RV10_RS08320) or RV10_RS18915.
- L-alanyl-L-glutamine [extracellular space] + ATP [cytosol] + H2O [cytosol] → ADP [cytosol] + L-alanyl-L-glutamine [cytosol] + H+ [cytosol] + phosphate [cytosol]. L-alanyl-L-glutamine transport via ABC system, encoded by (RV10_RS12590 or RV10_RS08315 or RV10_RS18940) or RV10_RS18930 or (RV10_RS12585 or RV10_RS18935 or RV10_RS08310) or (RV10_RS08320 or RV10_RS12570) or RV10_RS18915.
- L-alanyl-L-glutamate [extracellular space] + ATP [cytosol] + H2O [cytosol] → ADP [cytosol] + L-alanyl-L-glutamate [cytosol] + H+ [cytosol] + phosphate [cytosol]. L-alanyl-L-glutamate transport via ABC system, encoded by (RV10_RS08315 or RV10_RS12590 or RV10_RS18940) or RV10_RS18930 or (RV10_RS18935 or RV10_RS08310 or RV10_RS12585) or (RV10_RS12570 or RV10_RS08320) or RV10_RS18915.
- L-alanylglycine [extracellular space] + ATP [cytosol] + H2O [cytosol] → ADP [cytosol] + L-alanylglycine [cytosol] + H+ [cytosol] + phosphate [cytosol]. L-alanylglycine transport via ABC system, encoded by (RV10_RS12590 or RV10_RS08315 or RV10_RS18940) or RV10_RS18930 or (RV10_RS12585 or RV10_RS08310 or RV10_RS18935) or (RV10_RS12570 or RV10_RS08320) or RV10_RS18915.
- L-alanyl-L-histidine [extracellular space] + ATP [cytosol] + H2O [cytosol] → ADP [cytosol] + L-alanyl-L-histidine [cytosol] + H+ [cytosol] + phosphate [cytosol]. L-alanyl-L-histidine transport via ABC system, encoded by (RV10_RS08315 or RV10_RS12590 or RV10_RS18940) or RV10_RS18930 or (RV10_RS18935 or RV10_RS08310 or RV10_RS12585) or (RV10_RS08320 or RV10_RS12570) or RV10_RS18915.
- L-alanyl-L-leucine [extracellular space] + ATP [cytosol] + H2O [cytosol] → ADP [cytosol] + L-alanyl-L-leucine [cytosol] + H+ [cytosol] + phosphate [cytosol]. L-alanyl-L-leucine transport via ABC system, encoded by (RV10_RS18940 or RV10_RS08315 or RV10_RS12590) or RV10_RS18930 or (RV10_RS18935 or RV10_RS08310 or RV10_RS12585) or (RV10_RS12570 or RV10_RS08320) or RV10_RS18915.
- L-alanyl-L-threonine [extracellular space] + ATP [cytosol] + H2O [cytosol] → ADP [cytosol] + L-alanyl-L-threonine [cytosol] + H+ [cytosol] + phosphate [cytosol]. L-alanyl-L-threonine transport via ABC system, encoded by (RV10_RS18940 or RV10_RS08315 or RV10_RS12590) or RV10_RS18930 or (RV10_RS12585 or RV10_RS18935 or RV10_RS08310) or (RV10_RS12570 or RV10_RS08320) or RV10_RS18915.
- Allantoin [extracellular space] + H+ [extracellular space] ⇌ Allantoin [cytosol] + H+ [cytosol]. Allatoin transport in via proton symport, encoded by (RV10_RS19320 or RV10_RS11300) or RV10_RS18950.
- Arbutin [extracellular space] + Phosphoenolpyruvate [cytosol] → Arbutin 6-phosphate [cytosol] + Pyruvate [cytosol]. arbutin transport via PEP:Pyr PTS, encoded by (RV10_RS02195 or RV10_RS11840 or RV10_RS03305 or RV10_RS03685 or RV10_RS07485 or RV10_RS08705 or RV10_RS18635 or RV10_RS03075 or RV10_RS11930 or RV10_RS03680 or RV10_RS16645 or RV10_RS16680 or RV10_RS08890 or RV10_RS17695 or RV10_RS13890 or RV10_RS06635 or RV10_RS11920 or RV10_RS15430 or RV10_RS06930 or RV10_RS22345 or RV10_RS15605 or RV10_RS14385) and (RV10_RS02195 or RV10_RS03305 or RV10_RS11840 or RV10_RS03685 or RV10_RS07485 or RV10_RS08705 or RV10_RS03075 or RV10_RS18635 or RV10_RS11930 or RV10_RS03680 or RV10_RS16645 or RV10_RS08890 or RV10_RS16680 or RV10_RS17695 or RV10_RS13890 or RV10_RS11920 or RV10_RS06635 or RV10_RS15430 or RV10_RS06930 or RV10_RS22345 or RV10_RS15605 or RV10_RS14385) and (RV10_RS18635 or RV10_RS03075 or RV10_RS16645 or RV10_RS11930 or RV10_RS03680 or RV10_RS03685 or RV10_RS02195 or RV10_RS03305 or RV10_RS11840 or RV10_RS07485 or RV10_RS08705 or RV10_RS22345 or RV10_RS06930 or RV10_RS15605 or RV10_RS14385 or RV10_RS17695 or RV10_RS13890 or RV10_RS08890 or RV10_RS16680 or RV10_RS15430 or RV10_RS11920 or RV10_RS06635) and RV10_RS01170 and unknown gene.
- L-arabinose [extracellular space] + ATP [cytosol] + H2O [cytosol] → ADP [cytosol] + L-arabinose [cytosol] + H+ [cytosol] + phosphate [cytosol]. L-arabinose transport via ABC system (EC 3.6.3.17), encoded by (RV10_RS10010 and RV10_RS10015 and RV10_RS10020) or (RV10_RS08560 or RV10_RS16735 or RV10_RS17010).
- Arsenobetaine [extracellular space] + ATP [cytosol] + H2O [cytosol] → ADP [cytosol] + Arsenobetaine [cytosol] + H+ [cytosol] + phosphate [cytosol]. arsenobetaine transport in via ABC system, encoded by RV10_RS15380 and RV10_RS15385 and RV10_RS15380.
- Arsenobetaine [extracellular space] + H+ [extracellular space] ⇌ Arsenobetaine [cytosol] + H+ [cytosol]. arsenobetaine transport in via proton symport, encoded by RV10_RS17800.
- L-asparagine [extracellular space] + H+ [extracellular space] ⇌ L-asparagine [cytosol] + H+ [cytosol]. L-asparagine reversible transport via proton symport, no gene assigned.
- ATP [cytosol] + Biotin [extracellular space] + H2O [cytosol] → ADP [cytosol] + Biotin [cytosol] + H+ [cytosol] + phosphate [cytosol]. Biotin transport via ABC system, encoded by RV10_RS14515.
- Benzamide [extracellular space] + H+ [extracellular space] ⇌ Benzamide [cytosol] + H+ [cytosol]. Benzamide transport via proton symport, no gene assigned.
- benzoate [cytosol] → benzoate [extracellular space]. beta-glucuronidase reaction product export Benzoate, no gene assigned.
- calcium(2+) [extracellular space] + H+ [cytosol] → calcium(2+) [cytosol] + H+ [extracellular space]. Calcium transport via proton antiport, irreversible, no gene assigned.
- ATP [cytosol] + Cob(I)alamin [extracellular space] + H2O [cytosol] → ADP [cytosol] + Cob(I)alamin [cytosol] + H+ [cytosol] + phosphate [cytosol]. Cob(1)alamin transport via ABC system (EC 3.6.3.33), encoded by unknown genes and RV10_RS02730 and unknown gene.
- ATP [cytosol] + Cob(II)alamin [extracellular space] + H2O [cytosol] → ADP [cytosol] + Cob(II)alamin [cytosol] + H+ [cytosol] + phosphate [cytosol]. Cob(II)alamin transport via ABC system, encoded by unknown genes and RV10_RS02730.
- ATP [cytosol] + Cadmium [cytosol] + H2O [cytosol] → ADP [cytosol] + Cadmium [extracellular space] + H+ [cytosol] + phosphate [cytosol]. cadmium transport out via ABC system (EC 3.6.3.3, 3.6.3.46), encoded by RV10_RS18395 or RV10_RS11205 or RV10_RS13380 or RV10_RS11220 or RV10_RS11225 or RV10_RS20370.
- cellobiose [extracellular space] + Phosphoenolpyruvate [cytosol] → 6-Phospho-beta-D-glucosyl-(1,4)-D-glucose [cytosol] + Pyruvate [cytosol]. cellobiose transport via PEPPyr PTS, encoded by ((RV10_RS09040 or RV10_RS05235 or RV10_RS03165 or RV10_RS17845 or RV10_RS00170 or RV10_RS10230 or RV10_RS06995 or RV10_RS12355 or RV10_RS03495 or RV10_RS06480) and (RV10_RS00180 or RV10_RS09030 or RV10_RS03180 or RV10_RS06475 or RV10_RS03515 or RV10_RS05230 or RV10_RS10210 or RV10_RS09340 or RV10_RS12350)) or (RV10_RS03510 or RV10_RS06470 or RV10_RS09050 or RV10_RS00165 or RV10_RS10225 or RV10_RS03170 or RV10_RS05225 or RV10_RS12345).
- ATP [cytosol] + L-cysteinylglycine [extracellular space] + H2O [cytosol] → ADP [cytosol] + L-cysteinylglycine [cytosol] + H+ [cytosol] + phosphate [cytosol]. L-cysteinylglycine transport via ABC system, encoded by (RV10_RS12590 or RV10_RS08315 or RV10_RS18940) or RV10_RS18930 or (RV10_RS08310 or RV10_RS18935 or RV10_RS12585) or (RV10_RS08320 or RV10_RS12570) or RV10_RS18915.
- ATP [cytosol] + Choline [extracellular space] + H2O [cytosol] → ADP [cytosol] + Choline [cytosol] + H+ [cytosol] + phosphate [cytosol]. choline transport via ABC system, encoded by (RV10_RS13050 or RV10_RS13445) and (RV10_RS13435 or RV10_RS13060) and (RV10_RS13055 or RV10_RS13440) and RV10_RS13065.
- Choline [extracellular space] + H+ [extracellular space] ⇌ Choline [cytosol] + H+ [cytosol]. choline transport via proton symport, reversible, encoded by RV10_RS22700.
- ATP [cytosol] + Choline sulfate [extracellular space] + H2O [cytosol] → ADP [cytosol] + Choline sulfate [cytosol] + H+ [cytosol] + phosphate [cytosol]. Choline ABC transport, encoded by (RV10_RS13050 or RV10_RS13445) and (RV10_RS13435 or RV10_RS13060) and (RV10_RS13440 or RV10_RS13055) and RV10_RS13065.
- CO2 [extracellular space] ⇌ CO2 [cytosol]. CO2 Transporter via Diffusion, no gene assigned.
- Co2+ [cytosol] ⇌ Co2+ [extracellular space]. cobalt transport in/out via permease (no H+), encoded by RV10_RS08255.
- ATP [cytosol] + L-Carnitine [extracellular space] + H2O [cytosol] → ADP [cytosol] + L-Carnitine [cytosol] + H+ [cytosol] + phosphate [cytosol]. L-carnitine transport via ABC system, encoded by (RV10_RS13055 or RV10_RS13440) and RV10_RS13065 and (RV10_RS13445 or RV10_RS13050) and (RV10_RS13435 or RV10_RS13060).
- chromate [cytosol] + H+ [extracellular space] ⇌ chromate [extracellular space] + H+ [cytosol]. chromate transport out via proton antiport, encoded by RV10_RS20570.
- cytosine [extracellular space] + H+ [extracellular space] → cytosine [cytosol] + H+ [cytosol]. cytosine transport in via proton symport, encoded by RV10_RS11300 or RV10_RS19320.
- ATP [cytosol] + crotonobetaine [extracellular space] + H2O [cytosol] → ADP [cytosol] + crotonobetaine [cytosol] + H+ [cytosol] + phosphate [cytosol]. Crotono-betaine ABC transport, encoded by RV10_RS15385 and RV10_RS15380 and RV10_RS15380.
- Cytidine [extracellular space] + H+ [extracellular space] ⇌ Cytidine [cytosol] + H+ [cytosol]. Cytidine Transport in via Proton Symport, Reversible, encoded by RV10_RS15395.
- 2-deoxyadenosine [extracellular space] + H+ [extracellular space] ⇌ 2-deoxyadenosine [cytosol] + H+ [cytosol]. deoxyadenosine transport in via proton symport reversible, encoded by unknown gene and RV10_RS15395.
- Deoxycytidine [extracellular space] + H+ [extracellular space] ⇌ Deoxycytidine [cytosol] + H+ [cytosol]. deoxycytidine transport in via proton symport reversible, encoded by RV10_RS15395.
- ATP [cytosol] + Dextrin [extracellular space] + H2O [cytosol] → ADP [cytosol] + Dextrin [cytosol] + H+ [cytosol] + phosphate [cytosol]. Dextrin uptake via ABC transporter, no gene assigned.
- Deoxyguanosine [extracellular space] + H+ [extracellular space] → Deoxyguanosine [cytosol] + H+ [cytosol]. deoxyguanosine transport in via proton symport, encoded by RV10_RS15395.
- Deoxyinosine [extracellular space] + H+ [extracellular space] → Deoxyinosine [cytosol] + H+ [cytosol]. deoxyinosine transport in via proton symport, encoded by RV10_RS15395.
- ATP [cytosol] + 2-deoxy-D-ribose [extracellular space] + H2O [cytosol] → ADP [cytosol] + 2-deoxy-D-ribose [cytosol] + H+ [cytosol] + phosphate [cytosol]. Deoxyribose transport via ABC system, encoded by RV10_RS08590 and RV10_RS08870 and unknown genes.
- Deoxyuridine [extracellular space] + H+ [extracellular space] → Deoxyuridine [cytosol] + H+ [cytosol]. deoxyuridine transport in via proton symport, encoded by RV10_RS15395.
- Ethanol [extracellular space] + H+ [extracellular space] ⇌ Ethanol [cytosol] + H+ [cytosol]. ethanol reversible transport via proton symport, no gene assigned.
- ATP [cytosol] + Fe2+ [extracellular space] + H2O [cytosol] → ADP [cytosol] + Fe2+ [cytosol] + H+ [cytosol] + phosphate [cytosol]. iron (II) transport via ABC system, encoded by RV10_RS07455.
- ATP [cytosol] + Fe3+ [extracellular space] + H2O [cytosol] → ADP [cytosol] + Fe3+ [cytosol] + H+ [cytosol] + phosphate [cytosol]. iron (III) transport via ABC system (EC 3.6.3.30), no gene assigned.
- ATP [cytosol] + Ferrichrome [extracellular space] + H2O [cytosol] → ADP [cytosol] + Ferrichrome [cytosol] + H+ [cytosol] + phosphate [cytosol]. Ferrichrome transport via ABC module, encoded by (RV10_RS16830 or RV10_RS16835) and RV10_RS16840 and RV10_RS16845.
- Folate [extracellular space] + H+ [extracellular space] ⇌ Folate [cytosol] + H+ [cytosol]. Folate Transport via Proton Symport, no gene assigned.
- Formate [extracellular space] + H+ [extracellular space] ⇌ Formate [cytosol] + H+ [cytosol]. formate transport in via proton symport, encoded by RV10_RS02940 or (RV10_RS05400 or RV10_RS15615 or RV10_RS10940).
- D-Fructose [extracellular space] + Phosphoenolpyruvate [cytosol] → D-Fructose 1-phosphate [cytosol] + Pyruvate [cytosol]. D-fructose transport via PEP:Pyr PTS, encoded by unknown gene and (RV10_RS04280 or RV10_RS14455 or RV10_RS10055 or RV10_RS10060 or RV10_RS07855 or RV10_RS10065 or RV10_RS02420 or RV10_RS09865 or RV10_RS05690 or RV10_RS10070 or RV10_RS15755 or RV10_RS07860) and RV10_RS01170 and (RV10_RS13855 or RV10_RS10055 or RV10_RS04280 or RV10_RS09870 or RV10_RS23605 or RV10_RS10065 or RV10_RS10070 or RV10_RS05690 or RV10_RS05695 or RV10_RS07860 or RV10_RS15755) and (RV10_RS07015 or RV10_RS07860 or RV10_RS15755 or RV10_RS10070 or RV10_RS05690 or RV10_RS05695 or RV10_RS23600 or RV10_RS10065 or RV10_RS14460 or RV10_RS13855 or RV10_RS10055 or RV10_RS02430 or RV10_RS09870 or RV10_RS04280).
- galactitol [extracellular space] + Phosphoenolpyruvate [cytosol] → Galactitol 1-phosphate [cytosol] + Pyruvate [cytosol]. Galactitol transport via PEP:Pyr PTS, encoded by (RV10_RS09920 or RV10_RS03600 or RV10_RS12420 or RV10_RS10145 or RV10_RS13285 or RV10_RS15645 or RV10_RS12055 or RV10_RS22840 or RV10_RS02390 or RV10_RS15675 or RV10_RS10040 or RV10_RS14020 or RV10_RS17900) and (RV10_RS10035 or RV10_RS02365 or RV10_RS15680 or RV10_RS02385 or RV10_RS17895 or RV10_RS12060 or RV10_RS03605 or RV10_RS12415 or RV10_RS13275 or RV10_RS14025 or RV10_RS15655 or RV10_RS10140) and (RV10_RS17455 or RV10_RS10030 or RV10_RS10120 or RV10_RS15685 or RV10_RS17890 or RV10_RS12405 or RV10_RS12050) and RV10_RS01170 and unknown gene.
- D-Glucosamine [extracellular space] + Phosphoenolpyruvate [cytosol] → D-Glucosamine 6-phosphate [cytosol] + Pyruvate [cytosol]. D-glucosamine transport via PEP:Pyr PTS, encoded by RV10_RS01170 and unknown gene.
- ATP [cytosol] + gamma-butyrobetaine [extracellular space] + H2O [cytosol] → ADP [cytosol] + gamma-butyrobetaine [cytosol] + H+ [cytosol] + phosphate [cytosol]. gbbtn[c] ABC transport, encoded by RV10_RS15385 and RV10_RS15380 and RV10_RS15380.
- ATP [cytosol] + D-glucose [extracellular space] + H2O [cytosol] → ADP [cytosol] + D-glucose [cytosol] + H+ [cytosol] + phosphate [cytosol]. D-glucose transport via ABC system (EC 3.6.3.17), encoded by (RV10_RS10010 and RV10_RS10015 and RV10_RS10020) or (RV10_RS16735 or RV10_RS17010 or RV10_RS08560).
- D-glucose [extracellular space] + Phosphoenolpyruvate [cytosol] → D-Glucose 6-phosphate [cytosol] + Pyruvate [cytosol]. D-glucose transport via PEP:Pyr PTS, encoded by unknown genes and RV10_RS01170 and unknown genes or ((RV10_RS14035 or RV10_RS10450 or RV10_RS12260 or RV10_RS07930) and (RV10_RS07930 or RV10_RS12260 or RV10_RS10450 or RV10_RS14035)).
- ATP [cytosol] + L-glutamine [extracellular space] + H2O [cytosol] → ADP [cytosol] + L-glutamine [cytosol] + H+ [cytosol] + phosphate [cytosol]. L-glutamine transport via ABC system (EC 3.6.3.21), encoded by (RV10_RS20110 or RV10_RS09755 or RV10_RS09750) and RV10_RS04115 and RV10_RS08815.
- 4-Aminobutanoate [cytosol] + L-glutamate [extracellular space] ⇌ 4-Aminobutanoate [extracellular space] + L-glutamate [cytosol]. 4-aminobutyrate/glutamate antiport, encoded by RV10_RS08075.
- ATP [cytosol] + Glycyl-L-asparagine [extracellular space] + H2O [cytosol] → ADP [cytosol] + Glycyl-L-asparagine [cytosol] + H+ [cytosol] + phosphate [cytosol]. Glycyl-L-asparagine transport via ABC system, encoded by (RV10_RS18940 or RV10_RS12590 or RV10_RS08315) or RV10_RS18930 or (RV10_RS12585 or RV10_RS08310 or RV10_RS18935) or (RV10_RS08320 or RV10_RS12570) or RV10_RS18915.
- ATP [cytosol] + Glycyl-L-aspartate [extracellular space] + H2O [cytosol] → ADP [cytosol] + Glycyl-L-aspartate [cytosol] + H+ [cytosol] + phosphate [cytosol]. Glycyl-L-aspartate transport via ABC system, encoded by (RV10_RS12590 or RV10_RS08315 or RV10_RS18940) or RV10_RS18930 or (RV10_RS08310 or RV10_RS18935 or RV10_RS12585) or (RV10_RS12570 or RV10_RS08320) or RV10_RS18915.
- ATP [cytosol] + glycine betaine [extracellular space] + H2O [cytosol] → ADP [cytosol] + glycine betaine [cytosol] + H+ [cytosol] + phosphate [cytosol]. Glycine betaine transport via ABC system, encoded by (RV10_RS15380 and RV10_RS15385 and RV10_RS15380) or (RV10_RS13430 or RV10_RS11385) or RV10_RS11380 or RV10_RS15385.
- glycine betaine [extracellular space] + H+ [extracellular space] ⇌ glycine betaine [cytosol] + H+ [cytosol]. Glycine betaine transport via proton symport, reversible, encoded by RV10_RS17800.
- ATP [cytosol] + Gly-Cys [extracellular space] + H2O [cytosol] → ADP [cytosol] + Gly-Cys [cytosol] + H+ [cytosol] + phosphate [cytosol]. Gly-Cys ABC transporter, encoded by (RV10_RS18940 or RV10_RS08315 or RV10_RS12590) or RV10_RS18930 or (RV10_RS08310 or RV10_RS18935 or RV10_RS12585) or (RV10_RS12570 or RV10_RS08320) or RV10_RS18915.
- Glycerol [cytosol] ⇌ Glycerol [extracellular space]. Glycerol Transport via Channel, encoded by RV10_RS05490 or RV10_RS14420.
- ATP [cytosol] + Glycyl-L-glutamine [extracellular space] + H2O [cytosol] → ADP [cytosol] + Glycyl-L-glutamine [cytosol] + H+ [cytosol] + phosphate [cytosol]. Glycyl-L-glutamine transport via ABC system, encoded by (RV10_RS12590 or RV10_RS08315 or RV10_RS18940) or RV10_RS18930 or (RV10_RS18935 or RV10_RS08310 or RV10_RS12585) or (RV10_RS08320 or RV10_RS12570) or RV10_RS18915.
- ATP [cytosol] + Glycyl-L-glutamate [extracellular space] + H2O [cytosol] → ADP [cytosol] + Glycyl-L-glutamate [cytosol] + H+ [cytosol] + phosphate [cytosol]. Glycyl-L-glutamate transport via ABC system, encoded by (RV10_RS12590 or RV10_RS08315 or RV10_RS18940) or RV10_RS18930 or (RV10_RS18935 or RV10_RS08310 or RV10_RS12585) or (RV10_RS08320 or RV10_RS12570) or RV10_RS18915.
- Glycylleucine [extracellular space] + H+ [extracellular space] → Glycylleucine [cytosol] + H+ [cytosol]. Transport of Glycylleucine by the Apical Pept1 Amino Acid Transporters, encoded by (RV10_RS18940 or RV10_RS08315 or RV10_RS12590) or RV10_RS18930 or (RV10_RS08310 or RV10_RS18935 or RV10_RS12585) or (RV10_RS08320 or RV10_RS12570) or RV10_RS18915.
- ATP [cytosol] + Glycyl-L-methionine [extracellular space] + H2O [cytosol] → ADP [cytosol] + Glycyl-L-methionine [cytosol] + H+ [cytosol] + phosphate [cytosol]. Glycyl-L-methionine transport via ABC system, encoded by (RV10_RS18940 or RV10_RS12590 or RV10_RS08315) or RV10_RS18930 or (RV10_RS12585 or RV10_RS08310 or RV10_RS18935) or (RV10_RS08320 or RV10_RS12570) or RV10_RS18915.